One subsystem of AGORA2 Bacillus cereus 03BB108, a genome-scale metabolic model of Bacillus cereus 03BB108, version 2.01: 38 reactions and 76 genes.

- 2-Hydroxy-3-keto-5-methylthiopentenyl-1-phosphate -> 2,3-diketo-5-methylthio-1-phosphopentane in the cytosol. 2-Hydroxy-3-keto-5-methylthiopentenyl-1-phosphate isomerase (EC 5.3.2.5), encoded by WP_000014187.1 or AK40_RS17000.
- 2,3-diketo-5-methylthio-1-phosphopentane + H2O -> 1,2-Dihydroxy-5-(Methylthio)Pent-1-En-3-One + H+ + phosphate in the cytosol. Acireductone Synthase (Homo Sapiens), encoded by WP_001995044.1 or AK40_RS17005.
- 1,2-Dihydroxy-5-(Methylthio)Pent-1-En-3-One + O2 -> 2-keto-4-methylthiobutyrate + Formate + H+ in the cytosol. Acireductone Dixoygenase 1 (Homo Sapiens), encoded by AK40_RS17015.
- 2-keto-4-methylthiobutyrate + L-glutamate -> 2-Oxoglutarate + L-methionine in the cytosol. 2-keto-4-methylthiobutyrate transamination (EC 2.6.1.5, 2.6.1.57), encoded by AK40_RS16995.
- ATP + H2O + L-methionine -> S-Adenosyl-L-methionine + phosphate + Diphosphate in the cytosol. Methionine Adenosyltransferase (EC 2.5.1.6), encoded by AK40_RS20825.
- 5 Methyltetrahydropteroyltri L glutamate + S-Adenosyl-L-homocysteine + H+ <-> S-Adenosyl-L-methionine + Tetrahydropteroyltri L glutamate in the cytosol. Methyltransferase (EC 2.1.1.-), encoded by WP_001007632.1 or AK40_RS16820.
- S-Adenosyl-L-methionine + DNA cytosine -> S-Adenosyl-L-homocysteine + DNA 5-methylcytosine + H+ in the cytosol. S-Adenosyl-L-methionine DNA cytosine-5--methyltransferase, encoded by AK40_RS18710 or AK40_RS08925.
- S-Adenosyl-L-homocysteine + H2O <-> Adenosine + L-homocysteine in the cytosol. Adenosylhomocysteinase (EC 3.3.1.1), encoded by WP_000844889.1 or AK40_RS11565 or WP_041926388.1 or WP_001995250.1 or WP_000806344.1 or WP_000816785.1 or WP_000798719.1 or WP_000709762.1 or WP_001007278.1 or AK40_RS13175 or AK40_RS26430 or AK40_RS05085 or AK40_RS11560.
- O-Acetyl-L-homoserine + Reduced thioredoxin + thiosulfate(2-) <-> Acetate + H+ + L-homocysteine + Sulfite + Oxidized thioredoxin in the cytosol. O-Acetyl-L-homoserine acetate-lyase (EC 2.5.1.49), encoded by AK40_RS24195 or AK40_RS18120.
- O-Acetyl-L-serine + Reduced thioredoxin + thiosulfate(2-) <-> Acetate + L-cysteine + H+ + Sulfite + Oxidized thioredoxin in the cytosol. cysteine synthase (Thiosulfate) (EC 2.5.1.47), encoded by AK40_RS25010 or AK40_RS06005 or WP_001994741.1.
- L-cysteine + H2O -> Hydrogen sulfide + Ammonium + Pyruvate in the cytosol. Cysteine Desulfhydrase (EC 4.4.1.1), encoded by AK40_RS18695 or (AK40_RS21620 or WP_000122276.1 or AK40_RS18125 or WP_001175851.1 or WP_001201906.1).
- O-Acetyl-L-homoserine + Hydrogen sulfide -> Acetate + H+ + L-homocysteine in the cytosol. O-acetylhomoserine (thiol)-lyase (EC 2.5.1.49), encoded by AK40_RS18120 or AK40_RS24195.
- L-homocysteine + L-serine -> L-cystathionine + H2O in the cytosol. Cystathionine Beta-Synthase (EC 4.2.1.22), encoded by AK40_RS18700 or AK40_RS18700.
- L-cystathionine + H2O -> 2-Oxobutanoate + L-cysteine + Ammonium in the cytosol. Cystathionine G-Lyase (EC 4.4.1.1), encoded by AK40_RS18695.
- O-Acetyl-L-homoserine + L-cysteine -> Acetate + L-cystathionine + H+ in the cytosol. O-Acetyl-L-homoserine succinate-lyase (adding cysteine) (EC 2.5.1.48), encoded by AK40_RS18120 or WP_000103899.1.
- L-cystathionine + H2O -> L-homocysteine + Ammonium + Pyruvate in the cytosol. cystathionine b-lyase (EC 4.4.1.8), encoded by AK40_RS21620 or WP_000122276.1 or AK40_RS18125 or WP_001175851.1 or WP_001201906.1.
- 5-Methyltetrahydrofolate + L-homocysteine <-> H+ + L-methionine + 5,6,7,8-Tetrahydrofolate in the cytosol. 5-MethyltetrahydrofolateL-homocysteine S-methyltransferase (EC 2.1.1.13), encoded by AK40_RS18105.
- H2O + L-methionine -> 2-Oxobutanoate + Methanethiol + Ammonium in the cytosol. methionine g lyase (EC 4.4.1.11), encoded by WP_001046594.1.
- L-methionine <-> 2-Aminobut-2-enoate + Methanethiol in the cytosol. L-methionine methanethiol-lyase, encoded by WP_001046594.1.
- L-Methionine Sulfoxide + Reduced thioredoxin <-> H2O + L-methionine + Oxidized thioredoxin in the cytosol. L-methionine-S-oxide reductase, reversible (EC 1.8.4.13, 1.8.4.14), encoded by AK40_RS06070 or AK40_RS24345.
- 5 Methyltetrahydropteroyltri L glutamate + L-homocysteine -> L-methionine + Tetrahydropteroyltri L glutamate in the cytosol. 5 methyltetrahydropteroyltriglutamate homocysteine S methyltransferase (EC 2.1.1.14), encoded by AK40_RS16820 or WP_001007632.1.
- 3-Sulfolactate <-> H+ + Pyruvate + Sulfite in the cytosol. 3-sulfolactate bisulfite-lyase, encoded by AK40_RS23135 or AK40_RS28815 or WP_000581467.1 or AK40_RS12680 or WP_002020453.1.
- 3-mercaptopyruvate + Sulfite -> Pyruvate + thiosulfate(2-) in the cytosol. 3-Mercaptopyruvate:Cyanide Sulfurtransferase (EC 2.8.1.2), encoded by WP_000815843.1 or AK40_RS17405.
- L-cysteine + O-Succinyl-L-homoserine <-> L-cystathionine + H+ + Succinate in the cytosol. O-succinylhomoserine lyase reversible (EC 4.2.99.9), encoded by WP_000103899.1 or AK40_RS18120.
- O-Acetyl-L-serine + Hydrogen sulfide -> Acetate + L-cysteine + H+ in the cytosol. cysteine synthase (EC 2.5.1.47), encoded by WP_001994741.1 or AK40_RS25010 or AK40_RS06005.
- Hydrogen sulfide + O-Succinyl-L-homoserine -> H+ + L-homocysteine + Succinate in the cytosol. O-succinylhomoserine lyase (H2S), irreversible (EC 4.2.99.9), encoded by AK40_RS24195.
- S-Adenosyl-L-homocysteine + H2O <-> Adenine + S-Ribosyl-L-homocysteine in the cytosol. S-adenosylhomocysteine nucleosidase reversible (EC 3.2.2.9), encoded by (AK40_RS18705 or AK40_RS11125 or AK40_RS09685) and (AK40_RS09685 or AK40_RS11125 or WP_000218298.1 or WP_001994775.1 or AK40_RS18705).
- S-Ribosyl-L-homocysteine -> 4,5-dihydroxy-2,3-pentanedione + L-homocysteine in the cytosol. S-ribosylhomocysteine cleavage enzyme (EC 4.4.1.21), encoded by AK40_RS20965 or WP_001141369.1.
- S-Adenosyl-L-methionine + (S)-Corytuberine <-> S-Adenosyl-L-homocysteine + Magnoflorine in the cytosol. S-adenosyl-L-methionine:(S)-corytuberine N-methyltransferase, encoded by WP_000444380.1 or AK40_RS30785.
- 3 S-Adenosyl-L-methionine <-> 3 5-Methylthioadenosine + 4 H+ + Nicotianamine in the cytosol. S-adenosyl-L-methionine:S-adenosyl-L-methionine 3-amino-3-carboxypropyltransferase, encoded by AK40_RS25010 or AK40_RS06005 or WP_001994741.1.
- Acetyl-CoA + L-homoserine <-> O-Acetyl-L-homoserine + CoA in the cytosol. homoserine O-trans-acetylase (EC 2.3.1.31), encoded by (WP_001167612.1 or AK40_RS20640) or AK40_RS17485.
- L-homoserine + Succinyl-CoA -> CoA + O-Succinyl-L-homoserine in the cytosol. homoserine O-succinyltransferase (EC 2.3.1.46), encoded by (AK40_RS24190 or WP_001121518.1) or WP_001994450.1.
- H2O + O-Succinyl-L-homoserine -> 2-Oxobutanoate + H+ + Ammonium + Succinate in the cytosol. O-succinylhomoserine lyase (elimination), encoded by WP_000103899.1 or AK40_RS18120.
- 3-Mercaptolactate + NAD+ <-> H+ + 3-mercaptopyruvate + NADH in the cytosol. 3-Mercaptolactate:NAD+ Oxidoreductase (EC 1.1.1.27), encoded by WP_000715326.1 or AK40_RS22085 or WP_001994538.1 or WP_000820659.1 or AK40_RS21370 or AK40_RS06480.
- hydrogen cyanide + 3-mercaptopyruvate -> H+ + Pyruvate + thiocyanate in the cytosol. 3-Mercaptopyruvate Sulfurtransferase (EC 2.8.1.2), encoded by WP_000815843.1 or AK40_RS17405.
- Phosphoadenosine phosphosulfate + Reduced thioredoxin -> 2 H+ + adenosine 3,5-bismonophosphate(4-) + Sulfite + Oxidized thioredoxin in the cytosol. RE3009C, encoded by AK40_RS04265 and AK40_RS04265.
- Acetyl-CoA + L-serine -> O-Acetyl-L-serine + CoA in the cytosol. Serine acetyltransferase (EC 2.3.1.30), encoded by AK40_RS25125 or WP_000476500.1.
- L-serine -> Ammonium + Pyruvate in the cytosol. L-Serine Ammonia-Lyase Ec:4.3.1.17, encoded by (AK40_RS13145 or AK40_RS17515) and (AK40_RS17520 or AK40_RS13150).

Subsystem: Methionine and cysteine metabolism